Path2Models BMID000000140812: Polyketide sugar unit biosynthesis
Organism: Tsukamurella paurometabola (strain ATCC 8368 / DSM 20162 / JCM 10117 / NBRC 16120 / NCTC 13040)
4 reactions and 12 genes.
The model assigns no subsystems; reactions are grouped by the KEGG pathway of their KEGG reaction, so a group may be only a fragment of its pathway. Arrows are two-way because the pipeline did not curate directions.

reaction | equation | compartment | EC | gene rule | PMID
dTDP-6-deoxy-L-talose:NADP+ 4-oxidoreductase | H(+) + dTDP-4-dehydro-6-deoxy-L-mannose(2-) + NADPH <=> NADP(+) + dTDP-6-deoxy-beta-L-mannose | intracellular | 1.1.1.133, 1.1.1.134 | Tpau_1062 or MetaCyc_GI2W_1070_MONOMER | -
dTDP-4-dehydro-6-deoxy-D-glucose 3,5-epimerase | dTDP-4-dehydro-6-deoxy-L-mannose(2-) <=> dTDP-4-dehydro-6-deoxy-alpha-D-glucose | intracellular | 5.1.3.13 | Tpau_0053 or Tpau_0057 or MetaCyc_GI2W_56_MONOMER or MetaCyc_GI2W_60_MONOMER | -
dTDPglucose 4,6-hydro-lyase | H2O + dTDP-4-dehydro-6-deoxy-alpha-D-glucose <=> dTDP-alpha-D-glucose | intracellular | 4.2.1.46 | Tpau_3787 or MetaCyc_GI2W_3828_MONOMER | -
dTTP:alpha-D-glucose-1-phosphate thymidylyltransferase | H(+) + diphosphate(3-) + dTDP-alpha-D-glucose <=> H(+) + dTTP(3-) + alpha-D-glucose 1-phosphate(2-) | intracellular | 2.7.7.24, 2.7.7.33 | Tpau_0055 or Tpau_3472 or MetaCyc_GI2W_58_MONOMER or MetaCyc_GI2W_3509_MONOMER | -